# Cardiolipin Biosynthesis CL(14:1(9Z)/18:0/20:4(5Z,8Z,11Z,14Z)/20:4(8Z,11Z,14Z,17Z)) (SMP0097435, PW098458)

Organism: Drosophila melanogaster
Category: Metabolic

## Description
Cardiolipin (CL) is an important component of the inner mitochondrial membrane where it constitutes about 20% of the total lipid composition. It is essential for the optimal function of numerous enzymes that are involved in mitochondrial energy metabolism (Wikipedia). Cardiolipin biosynthesis occurs mainly in the mitochondria, but there also exists an alternative synthesis route for CDP-diacylglycerol that takes place in the endoplasmic reticulum. This second route may supplement this pathway. All membrane-localized enzymes are coloured dark green in the image. First, dihydroxyacetone phosphate (or glycerone phosphate) from glycolysis is used by the cytosolic enzyme glycerol-3-phosphate dehydrogenase [NAD(+)] to synthesize sn-glycerol 3-phosphate. Second, the mitochondrial outer membrane enzyme glycerol-3-phosphate acyltransferase esterifies an acyl-group to the sn-1 position of sn-glycerol 3-phosphate to form 1-acyl-sn-glycerol 3-phosphate (lysophosphatidic acid or LPA). Third, the enzyme 1-acyl-sn-glycerol-3-phosphate acyltransferase converts LPA into phosphatidic acid (PA or 1,2-diacyl-sn-glycerol 3-phosphate) by esterifying an acyl-group to the sn-2 position of the glycerol backbone. PA is then transferred to the inner mitochondrial membrane to continue cardiolipin synthesis. Fourth, magnesium-dependent phosphatidate cytidylyltransferase catalyzes the conversion of PA into CDP-diacylglycerol. Fifth, CDP-diacylglycerol--glycerol-3-phosphate 3-phosphatidyltransferase synthesizes phosphatidylglycerophosphate (PGP). Sixth, phosphatidylglycerophosphatase and protein-tyrosine phosphatase dephosphorylates PGP to form phosphatidylglycerol (PG). Last, cardiolipin synthase catalyzes the synthesis of cardiolipin by transferring a phosphatidyl group from a second CDP-diacylglycerol to PG. It requires a divalent metal cation cofactor.

## Proteins
Phosphatidate cytidylyltransferase (CdsA-RA, B6IDT4); BcDNA.GH07066 (mino, Q9Y137); 1-acyl-sn-glycerol-3-phosphate acyltransferase (Agpat1, Q9VYJ4); Glycerol-3-phosphate dehydrogenase [NAD(+)], cytoplasmic (Gpdh, Q9VML0); CDP-diacylglycerol--glycerol-3-phosphate 3-phosphatidyltransferase (PL D, Q9VE36); Phosphatidylglycerophosphatase and protein-tyrosine phosphatase 1 (PTPMT1, Q9VCI6); Probable cardiolipin synthase (CMP-forming) (CLS, Q9VBN4)

## Metabolites
CDP-DG(14:1(9Z)/18:0); CDP-DG(20:4(5Z,8Z,11Z,14Z)/20:4(8Z,11Z,14Z,17Z)); CL(14:1(9Z)/18:0/20:4(5Z,8Z,11Z,14Z)/20:4(8Z,11Z,14Z,17Z)); Coenzyme A; Cytidine monophosphate; Cytidine triphosphate; Dihydroxyacetone phosphate; Glycerol 3-phosphate; Hydrogen Ion; LPA(14:1(9Z)/0:0); Myristoleoyl-CoA; NAD; NADH; PA(14:1(9Z)/18:0); PG(14:1(9Z)/18:0); PGP(14:1(9Z)/18:0); Phosphate; Pyrophosphate; Stearoyl-CoA; Water

## Reactions
1. NADH + Dihydroxyacetone phosphate + Hydrogen Ion => NAD + Glycerol 3-phosphate; catalysed by Glycerol-3-phosphate dehydrogenase [NAD(+)], cytoplasmic (Gpdh)
2. Myristoleoyl-CoA + Glycerol 3-phosphate => Coenzyme A + LPA(14:1(9Z)/0:0); catalysed by BcDNA.GH07066 (mino)
3. Stearoyl-CoA + LPA(14:1(9Z)/0:0) => Coenzyme A + PA(14:1(9Z)/18:0); catalysed by 1-acyl-sn-glycerol-3-phosphate acyltransferase (Agpat1)
4. Transport: PA(14:1(9Z)/18:0) [Mitochondrial Outer Membrane] => PA(14:1(9Z)/18:0) [Mitochondrial Inner Membrane]
5. Cytidine triphosphate + PA(14:1(9Z)/18:0) => CDP-DG(14:1(9Z)/18:0) + Pyrophosphate; catalysed by Phosphatidate cytidylyltransferase (CdsA-RA); EC 2.7.7.41
6. CDP-DG(14:1(9Z)/18:0) + Glycerol 3-phosphate => Cytidine monophosphate + PGP(14:1(9Z)/18:0); catalysed by CDP-diacylglycerol--glycerol-3-phosphate 3-phosphatidyltransferase (PL D); EC 2.7.8.5
7. PGP(14:1(9Z)/18:0) + Water => PG(14:1(9Z)/18:0) + Phosphate; catalysed by Phosphatidylglycerophosphatase and protein-tyrosine phosphatase 1 (PTPMT1)
8. PG(14:1(9Z)/18:0) + CDP-DG(20:4(5Z,8Z,11Z,14Z)/20:4(8Z,11Z,14Z,17Z)) => Cytidine monophosphate + CL(14:1(9Z)/18:0/20:4(5Z,8Z,11Z,14Z)/20:4(8Z,11Z,14Z,17Z)); catalysed by Probable cardiolipin synthase (CMP-forming) (CLS)

## Linked pathways
Glycolysis via Dihydroxyacetone phosphate